EMBL GEMs Eubacterium saphenum ATCC 49989: Pentose phosphate pathway
Organism: Eubacterium saphenum ATCC 49989
6 reactions and 5 genes.
The model file names no subsystems; reactions are grouped by the subsystem or pathway that their identifiers have in BiGG, VMH, KEGG or MetaCyc, so a group may be only a fragment of its pathway.

1. Ribose-5-phosphate isomerase, EC 5.3.1.6
   Alpha-D-Ribose 5-phosphate ⇌ D-Ribulose 5-phosphate  (cytosol)
   Genes: WP_005838424.1

2. Ribulose 5-phosphate 3-epimerase, EC 5.1.3.1
   D-Ribulose 5-phosphate ⇌ D-Xylulose 5-phosphate  (cytosol)
   Genes: WP_005838222.1

3. Transketolase, EC 2.2.1.1
   Alpha-D-Ribose 5-phosphate + D-Xylulose 5-phosphate ⇌ Glyceraldehyde 3-phosphate + Sedoheptulose 7-phosphate  (cytosol)
   Genes: WP_005837869.1 and WP_040442276.1

4. Transketolase, EC 2.2.1.1
   D-Erythrose 4-phosphate + D-Xylulose 5-phosphate ⇌ D-Fructose 6-phosphate + Glyceraldehyde 3-phosphate  (cytosol)
   Genes: WP_005837869.1 and WP_040442276.1

5. Phosphofructokinase (s7p), EC 2.7.1.11
   ATP + Sedoheptulose 7-phosphate → ADP + H+ + Sedoheptulose 1,7-bisphosphate  (cytosol)
   Genes: WP_005837712.1

6. Sedoheptulose-bisphosphatase, EC 3.1.3.37
   H2O + Sedoheptulose 1,7-bisphosphate → Phosphate + Sedoheptulose 7-phosphate  (cytosol)